Metabolic pathways - Clostridium botulinum E3 (part 1 of 6)
KEGG pathway cbt01100
Organism: Clostridium botulinum E3 (Prokaryotes > Bacteria > Clostridia > Clostridium)
Genes are placed on KEGG's reference pathway by orthology. The organism may not use every step.
Class: Pathway map

## Fatty acid biosynthesis, elongation (module M00083, complete in this genome)
1. Acetyl-[acyl-carrier protein] + Malonyl-[acyl-carrier protein] <=> Acetoacetyl-[acp]. Acetyl-[acyl-carrier protein] + Malonyl-[acyl-carrier protein] <=> Acetoacetyl-[acp] + CO2 + Acyl-carrier protein (R04355, EC 2.3.1.179). Catalysed by 3-oxoacyl-[acyl-carrier-protein] synthase II: fabF (CLH_1085).
2. Acetoacetyl-[acp] <=> (3R)-3-Hydroxybutanoyl-[acyl-carrier protein]. (3R)-3-Hydroxybutanoyl-[acyl-carrier protein] + NADP+ <=> Acetoacetyl-[acp] + NADPH + H+ (R04533, EC 1.1.1.100). Catalysed by 3-oxoacyl-[acyl-carrier protein] reductase: CLH_1021, fabG (CLH_1084), CLH_1093.
3. (3R)-3-Hydroxybutanoyl-[acyl-carrier protein] <=> But-2-enoyl-[acyl-carrier protein]. (3R)-3-Hydroxybutanoyl-[acyl-carrier protein] <=> But-2-enoyl-[acyl-carrier protein] + H2O (R04428, EC 4.2.1.59). Catalysed by 3-hydroxyacyl-[acyl-carrier-protein] dehydratase: fabZ (CLH_1087).
4. But-2-enoyl-[acyl-carrier protein] <=> Butyryl-[acp]. Butyryl-[acp] + NAD+ <=> But-2-enoyl-[acyl-carrier protein] + NADH + H+ (R04429, EC 1.3.1.9). Catalysed by enoyl-[acyl-carrier protein] reductase II: CLH_1082.
5. Butyryl-[acp] + Malonyl-[acyl-carrier protein] <=> 3-Oxohexanoyl-[acp]. Butyryl-[acp] + Malonyl-[acyl-carrier protein] <=> 3-Oxohexanoyl-[acp] + CO2 + Acyl-carrier protein (R04952, EC 2.3.1.179). Catalysed by 3-oxoacyl-[acyl-carrier-protein] synthase II: fabF.
6. 3-Oxohexanoyl-[acp] <=> (3R)-3-Hydroxyhexanoyl-[acyl-carrier protein]. (3R)-3-Hydroxyhexanoyl-[acyl-carrier protein] + NADP+ <=> 3-Oxohexanoyl-[acp] + NADPH + H+ (R04953, EC 1.1.1.100). Catalysed by 3-oxoacyl-[acyl-carrier protein] reductase: CLH_1021, fabG, CLH_1093.
7. (3R)-3-Hydroxyhexanoyl-[acyl-carrier protein] <=> trans-Hex-2-enoyl-[acp]. (3R)-3-Hydroxyhexanoyl-[acyl-carrier protein] <=> trans-Hex-2-enoyl-[acp] + H2O (R04954, EC 4.2.1.59). Catalysed by 3-hydroxyacyl-[acyl-carrier-protein] dehydratase: fabZ.
8. trans-Hex-2-enoyl-[acp] <=> Hexanoyl-[acp]. Hexanoyl-[acp] + NAD+ <=> trans-Hex-2-enoyl-[acp] + NADH + H+ (R04955, EC 1.3.1.9). Catalysed by enoyl-[acyl-carrier protein] reductase II: CLH_1082.
9. Hexanoyl-[acp] + Malonyl-[acyl-carrier protein] <=> 3-Oxooctanoyl-[acp]. Hexanoyl-[acp] + Malonyl-[acyl-carrier protein] <=> 3-Oxooctanoyl-[acp] + CO2 + Acyl-carrier protein (R04957, EC 2.3.1.179). Catalysed by 3-oxoacyl-[acyl-carrier-protein] synthase II: fabF.
10. 3-Oxooctanoyl-[acp] <=> (3R)-3-Hydroxyoctanoyl-[acyl-carrier protein]. (3R)-3-Hydroxyoctanoyl-[acyl-carrier protein] + NADP+ <=> 3-Oxooctanoyl-[acp] + NADPH + H+ (R04536, EC 1.1.1.100). Catalysed by 3-oxoacyl-[acyl-carrier protein] reductase: CLH_1021, fabG, CLH_1093.
11. (3R)-3-Hydroxyoctanoyl-[acyl-carrier protein] <=> trans-Oct-2-enoyl-[acp]. (3R)-3-Hydroxyoctanoyl-[acyl-carrier protein] <=> trans-Oct-2-enoyl-[acp] + H2O (R04537, EC 4.2.1.59). Catalysed by 3-hydroxyacyl-[acyl-carrier-protein] dehydratase: fabZ.
12. trans-Oct-2-enoyl-[acp] <=> Octanoyl-[acp]. Octanoyl-[acp] + NAD+ <=> trans-Oct-2-enoyl-[acp] + NADH + H+ (R04958, EC 1.3.1.9). Catalysed by enoyl-[acyl-carrier protein] reductase II: CLH_1082.
13. Octanoyl-[acp] + Malonyl-[acyl-carrier protein] <=> 3-Oxodecanoyl-[acp]. Octanoyl-[acp] + Malonyl-[acyl-carrier protein] <=> 3-Oxodecanoyl-[acp] + CO2 + Acyl-carrier protein (R04960, EC 2.3.1.179). Catalysed by 3-oxoacyl-[acyl-carrier-protein] synthase II: fabF.
14. 3-Oxodecanoyl-[acp] <=> (3R)-3-Hydroxydecanoyl-[acyl-carrier protein]. (3R)-3-Hydroxydecanoyl-[acyl-carrier protein] + NADP+ <=> 3-Oxodecanoyl-[acp] + NADPH (R04534, EC 1.1.1.100). Catalysed by 3-oxoacyl-[acyl-carrier protein] reductase: CLH_1021, fabG, CLH_1093.
15. (3R)-3-Hydroxydecanoyl-[acyl-carrier protein] <=> trans-Dec-2-enoyl-[acp]. (3R)-3-Hydroxydecanoyl-[acyl-carrier protein] <=> trans-Dec-2-enoyl-[acp] + H2O (R04535, EC 4.2.1.59). Catalysed by 3-hydroxyacyl-[acyl-carrier-protein] dehydratase: fabZ.
16. trans-Dec-2-enoyl-[acp] <=> Decanoyl-[acp]. Decanoyl-[acp] + NAD+ <=> trans-Dec-2-enoyl-[acp] + NADH + H+ (R04961, EC 1.3.1.9). Catalysed by enoyl-[acyl-carrier protein] reductase II: CLH_1082.
17. Decanoyl-[acp] + Malonyl-[acyl-carrier protein] <=> 3-Oxododecanoyl-[acp]. Decanoyl-[acp] + Malonyl-[acyl-carrier protein] <=> 3-Oxododecanoyl-[acp] + CO2 + Acyl-carrier protein (R04963, EC 2.3.1.179). Catalysed by 3-oxoacyl-[acyl-carrier-protein] synthase II: fabF.
18. 3-Oxododecanoyl-[acp] <=> (3R)-3-Hydroxydodecanoyl-[acyl-carrier protein]. (3R)-3-Hydroxydodecanoyl-[acyl-carrier protein] + NADP+ <=> 3-Oxododecanoyl-[acp] + NADPH + H+ (R04964, EC 1.1.1.100). Catalysed by 3-oxoacyl-[acyl-carrier protein] reductase: CLH_1021, fabG, CLH_1093.
19. (3R)-3-Hydroxydodecanoyl-[acyl-carrier protein] <=> trans-Dodec-2-enoyl-[acp]. (3R)-3-Hydroxydodecanoyl-[acyl-carrier protein] <=> trans-Dodec-2-enoyl-[acp] + H2O (R04965, EC 4.2.1.59). Catalysed by 3-hydroxyacyl-[acyl-carrier-protein] dehydratase: fabZ.
20. trans-Dodec-2-enoyl-[acp] <=> Dodecanoyl-[acyl-carrier protein]. Dodecanoyl-[acyl-carrier protein] + NAD+ <=> trans-Dodec-2-enoyl-[acp] + NADH + H+ (R04724, EC 1.3.1.9). Catalysed by enoyl-[acyl-carrier protein] reductase II: CLH_1082.
21. Dodecanoyl-[acyl-carrier protein] + Malonyl-[acyl-carrier protein] <=> 3-Oxotetradecanoyl-[acp]. Dodecanoyl-[acyl-carrier protein] + Malonyl-[acyl-carrier protein] <=> 3-Oxotetradecanoyl-[acp] + CO2 + Acyl-carrier protein (R04726, EC 2.3.1.179). Catalysed by 3-oxoacyl-[acyl-carrier-protein] synthase II: fabF.
22. 3-Oxotetradecanoyl-[acp] <=> (3R)-3-Hydroxytetradecanoyl-[acyl-carrier protein]. (3R)-3-Hydroxytetradecanoyl-[acyl-carrier protein] + NADP+ <=> 3-Oxotetradecanoyl-[acp] + NADPH + H+ (R04566, EC 1.1.1.100). Catalysed by 3-oxoacyl-[acyl-carrier protein] reductase: CLH_1021, fabG, CLH_1093.
23. (3R)-3-Hydroxytetradecanoyl-[acyl-carrier protein] <=> trans-Tetradec-2-enoyl-[acp]. (3R)-3-Hydroxytetradecanoyl-[acyl-carrier protein] <=> trans-Tetradec-2-enoyl-[acp] + H2O (R04568, EC 4.2.1.59). Catalysed by 3-hydroxyacyl-[acyl-carrier-protein] dehydratase: fabZ.
24. trans-Tetradec-2-enoyl-[acp] <=> Tetradecanoyl-[acp]. Tetradecanoyl-[acp] + NAD+ <=> trans-Tetradec-2-enoyl-[acp] + NADH + H+ (R04966, EC 1.3.1.9). Catalysed by enoyl-[acyl-carrier protein] reductase II: CLH_1082.
25. Tetradecanoyl-[acp] + Malonyl-[acyl-carrier protein] <=> 3-Oxohexadecanoyl-[acp]. Tetradecanoyl-[acp] + Malonyl-[acyl-carrier protein] <=> 3-Oxohexadecanoyl-[acp] + CO2 + Acyl-carrier protein (R04968, EC 2.3.1.179). Catalysed by 3-oxoacyl-[acyl-carrier-protein] synthase II: fabF.
26. 3-Oxohexadecanoyl-[acp] <=> (3R)-3-Hydroxypalmitoyl-[acyl-carrier protein]. (3R)-3-Hydroxypalmitoyl-[acyl-carrier protein] + NADP+ <=> 3-Oxohexadecanoyl-[acp] + NADPH + H+ (R04543, EC 1.1.1.100). Catalysed by 3-oxoacyl-[acyl-carrier protein] reductase: CLH_1021, fabG, CLH_1093.
27. (3R)-3-Hydroxypalmitoyl-[acyl-carrier protein] <=> trans-Hexadec-2-enoyl-[acp]. (3R)-3-Hydroxypalmitoyl-[acyl-carrier protein] <=> trans-Hexadec-2-enoyl-[acp] + H2O (R04544, EC 4.2.1.59). Catalysed by 3-hydroxyacyl-[acyl-carrier-protein] dehydratase: fabZ.
28. trans-Hexadec-2-enoyl-[acp] <=> Hexadecanoyl-[acp]. Hexadecanoyl-[acp] + NAD+ <=> trans-Hexadec-2-enoyl-[acp] + NADH + H+ (R04969, EC 1.3.1.9). Catalysed by enoyl-[acyl-carrier protein] reductase II: CLH_1082.

## Cobalamin biosynthesis, anaerobic, uroporphyrinogen III => sirohydrochlorin => cobyrinate a,c-diamide (module M00924, complete in this genome)
1. Uroporphyrinogen III <=> Precorrin 2. 2 S-Adenosyl-L-methionine + Uroporphyrinogen III <=> 2 S-Adenosyl-L-homocysteine + Precorrin 2 (R03194, EC 2.1.1.107). Catalysed by uroporphyrinogen III methyltransferase / synthase: CLH_2648.
2. Precorrin 2 <=> Sirohydrochlorin. Precorrin 2 + NAD+ <=> Sirohydrochlorin + NADH + H+ (R03947, EC 1.3.1.76). Catalysed by precorrin-2 dehydrogenase: CLH_2650.
3. Sirohydrochlorin <=> Cobalt-sirohydrochlorin. Sirohydrochlorin + Cobalt ion <=> Cobalt-sirohydrochlorin + 2 H+ (R05807, EC 4.99.1.3). Catalysed by sirohydrochlorin cobaltochelatase: CLH_2645, CLH_2685.
4. Cobalt-sirohydrochlorin <=> Cobalt-factor III. Cobalt-sirohydrochlorin + S-Adenosyl-L-methionine <=> Cobalt-factor III + S-Adenosyl-L-homocysteine (R05808, EC 2.1.1.151). Catalysed by precorrin-2/cobalt-factor-2 C20-methyltransferase: cobI (CLH_2679).
5. Cobalt-factor III <=> Cobalt-precorrin 4. S-Adenosyl-L-methionine + Cobalt-factor III + Reduced acceptor <=> S-Adenosyl-L-homocysteine + Cobalt-precorrin 4 + Acceptor (R11580, EC 2.1.1.272). Catalysed by precorrin-3B C17-methyltransferase / cobalt-factor III methyltransferase: cobJ (CLH_2676).
6. Cobalt-precorrin 4 <=> Cobalt-precorrin 5A. Cobalt-precorrin 4 + S-Adenosyl-L-methionine <=> Cobalt-precorrin 5A + S-Adenosyl-L-homocysteine (R05810, EC 2.1.1.271). Catalysed by precorrin-4/cobalt-precorrin-4 C11-methyltransferase: cobM (CLH_2678).
7. Cobalt-precorrin 5A <=> Cobalt-precorrin 5B. Cobalt-precorrin 5A + H2O <=> Cobalt-precorrin 5B + Acetaldehyde (R07772, EC 3.7.1.12). Catalysed by cobalt-precorrin 5A hydrolase: CLH_2677.
8. Cobalt-precorrin 5B <=> Cobalt-precorrin 6. Cobalt-precorrin 5B + S-Adenosyl-L-methionine <=> Cobalt-precorrin 6 + S-Adenosyl-L-homocysteine (R07773, EC 2.1.1.195). Catalysed by cobalt-precorrin-5B (C1)-methyltransferase: cbiD (CLH_2682).
9. Cobalt-precorrin 6 <=> Cobalt-dihydro-precorrin 6. Cobalt-precorrin 6 + NADH + H+ <=> Cobalt-dihydro-precorrin 6 + NAD+ (R05812, EC 1.3.1.106). Catalysed by precorrin-6A/cobalt-precorrin-6A reductase: cobK (CLH_2675).
10. Cobalt-dihydro-precorrin 6 <=> Cobalt-precorrin 7. Cobalt-dihydro-precorrin 6 + S-Adenosyl-L-methionine <=> Cobalt-precorrin 7 + S-Adenosyl-L-homocysteine + CO2 (R07774, EC 2.1.1.196). Catalysed by cobalt-precorrin-6B (C15)-methyltransferase: cbiT (CLH_2680).
11. Cobalt-precorrin 7 <=> Cobalt-precorrin 8. Cobalt-precorrin 7 + S-Adenosyl-L-methionine <=> Cobalt-precorrin 8 + S-Adenosyl-L-homocysteine (R07775, EC 2.1.1.289). Catalysed by cobalt-precorrin-7 (C5)-methyltransferase: cbiE (CLH_2681).
12. Cobalt-precorrin 8 <=> Cobyrinate (R05814, EC 5.4.99.60). Catalysed by precorrin-8X/cobalt-precorrin-8 methylmutase: cobH (CLH_2683).
13. Cobyrinate <=> Cob(II)yrinate a,c diamide. Cobyrinate + 2 L-Glutamine + 2 ATP + 2 H2O <=> Cob(II)yrinate a,c diamide + 2 L-Glutamate + 2 ADP + 2 Orthophosphate (R05815, EC 6.3.5.11). Catalysed by cobyrinic acid a,c-diamide synthase: cobB (CLH_2684).

## Valine/isoleucine biosynthesis, pyruvate => valine / 2-oxobutanoate => isoleucine (module M00019, complete in this genome)
1. Pyruvate <=> (S)-2-Acetolactate. (S)-2-Acetolactate + CO2 <=> 2 Pyruvate (R00226, EC 2.2.1.6). Catalysed by acetolactate synthase I/II/III large subunit: ilvB (CLH_0307), ilvB (CLH_0692), CLH_3025; acetolactate synthase I/III small subunit: ilvN (CLH_0302), ilvN (CLH_0691).
2. (S)-2-Acetolactate <=> 3-Hydroxy-3-methyl-2-oxobutanoic acid (R05071, EC 1.1.1.86). Catalysed by ketol-acid reductoisomerase: ilvC (CLH_0308).
3. 3-Hydroxy-3-methyl-2-oxobutanoic acid => (R)-2,3-Dihydroxy-3-methylbutanoate. (R)-2,3-Dihydroxy-3-methylbutanoate + NADP+ <=> 3-Hydroxy-3-methyl-2-oxobutanoic acid + NADPH + H+ (R04440, EC 1.1.1.86). Catalysed by ketol-acid reductoisomerase: ilvC.
Alternative to steps 2-3: (S)-2-Acetolactate => (R)-2,3-Dihydroxy-3-methylbutanoate. (R)-2,3-Dihydroxy-3-methylbutanoate + NADP+ <=> (S)-2-Acetolactate + NADPH + H+ (R04439, EC 1.1.1.86). Catalysed by ketol-acid reductoisomerase: ilvC.
4. (R)-2,3-Dihydroxy-3-methylbutanoate <=> 3-Methyl-2-oxobutanoic acid. (R)-2,3-Dihydroxy-3-methylbutanoate <=> 3-Methyl-2-oxobutanoic acid + H2O (R04441, EC 4.2.1.9). Catalysed by dihydroxy-acid dehydratase: ilvD (CLH_0306).
5. 3-Methyl-2-oxobutanoic acid <=> L-Valine. L-Valine + 2-Oxoglutarate <=> 3-Methyl-2-oxobutanoic acid + L-Glutamate (R01214, EC 2.6.1.42). Catalysed by branched-chain amino acid aminotransferase: CLH_0760, ilvE (CLH_1022).
6. New starting compound: 2-Oxobutanoate <=> (S)-2-Aceto-2-hydroxybutanoate. Pyruvate + 2-Oxobutanoate <=> (S)-2-Aceto-2-hydroxybutanoate + CO2 (R08648, EC 2.2.1.6). Catalysed by acetolactate synthase I/II/III large subunit: ilvB, CLH_3025; acetolactate synthase I/III small subunit: ilvN.
7. (S)-2-Aceto-2-hydroxybutanoate <=> (R)-3-Hydroxy-3-methyl-2-oxopentanoate (R05069, EC 1.1.1.86). Catalysed by ketol-acid reductoisomerase: ilvC.
8. (R)-3-Hydroxy-3-methyl-2-oxopentanoate => (R)-2,3-Dihydroxy-3-methylpentanoate. (R)-2,3-Dihydroxy-3-methylpentanoate + NADP+ <=> (R)-3-Hydroxy-3-methyl-2-oxopentanoate + NADPH + H+ (R05068, EC 1.1.1.86). Catalysed by ketol-acid reductoisomerase: ilvC.
9. (R)-2,3-Dihydroxy-3-methylpentanoate <=> (S)-3-Methyl-2-oxopentanoic acid. (R)-2,3-Dihydroxy-3-methylpentanoate <=> (S)-3-Methyl-2-oxopentanoic acid + H2O (R05070, EC 4.2.1.9). Catalysed by dihydroxy-acid dehydratase: ilvD.
10. (S)-3-Methyl-2-oxopentanoic acid <=> L-Isoleucine. L-Isoleucine + 2-Oxoglutarate <=> (S)-3-Methyl-2-oxopentanoic acid + L-Glutamate (R02199, EC 2.6.1.42). Catalysed by branched-chain amino acid aminotransferase: CLH_0760, ilvE.

## Histidine biosynthesis, PRPP => histidine (module M00026, complete in this genome)
1. 5-Phospho-alpha-D-ribose 1-diphosphate <=> 1-(5-Phospho-D-ribosyl)-ATP. 1-(5-Phospho-D-ribosyl)-ATP + Diphosphate <=> ATP + 5-Phospho-alpha-D-ribose 1-diphosphate (R01071, EC 2.4.2.17). Catalysed by ATP phosphoribosyltransferase: hisG (CLH_2631); ATP phosphoribosyltransferase regulatory subunit: hisZ (CLH_2632).
2. 1-(5-Phospho-D-ribosyl)-ATP <=> Phosphoribosyl-AMP. 1-(5-Phospho-D-ribosyl)-ATP + H2O <=> Phosphoribosyl-AMP + Diphosphate (R04035, EC 3.6.1.31). Catalysed by phosphoribosyl-ATP pyrophosphohydrolase: hisE (CLH_2623).
3. Phosphoribosyl-AMP <=> 5-(5-Phospho-D-ribosylaminoformimino)-1-(5-phosphoribosyl)-imidazole-4-carboxamide. Phosphoribosyl-AMP + H2O <=> 5-(5-Phospho-D-ribosylaminoformimino)-1-(5-phosphoribosyl)-imidazole-4-carboxamide (R04037, EC 3.5.4.19). Catalysed by phosphoribosyl-AMP cyclohydrolase: hisI (CLH_2624).
4. 5-(5-Phospho-D-ribosylaminoformimino)-1-(5-phosphoribosyl)-imidazole-4-carboxamide <=> N-(5'-Phospho-D-1'-ribulosylformimino)-5-amino-1-(5''-phospho-D-ribosyl)-4-imidazolecarboxamide (R04640, EC 5.3.1.16). Catalysed by phosphoribosylformimino-5-aminoimidazole carboxamide ribotide isomerase: hisA (CLH_2626).
5. N-(5'-Phospho-D-1'-ribulosylformimino)-5-amino-1-(5''-phospho-D-ribosyl)-4-imidazolecarboxamide <=> D-erythro-1-(Imidazol-4-yl)glycerol 3-phosphate. N-(5'-Phospho-D-1'-ribulosylformimino)-5-amino-1-(5''-phospho-D-ribosyl)-4-imidazolecarboxamide + L-Glutamine <=> D-erythro-1-(Imidazol-4-yl)glycerol 3-phosphate + 1-(5'-Phosphoribosyl)-5-amino-4-imidazolecarboxamide + L-Glutamate (R04558, EC 4.3.2.10). Catalysed by imidazole glycerol-phosphate synthase subunit HisF: hisF (CLH_2625); imidazole glycerol-phosphate synthase subunit HisH: hisH (CLH_2627).
6. D-erythro-1-(Imidazol-4-yl)glycerol 3-phosphate <=> 3-(Imidazol-4-yl)-2-oxopropyl phosphate. D-erythro-1-(Imidazol-4-yl)glycerol 3-phosphate <=> 3-(Imidazol-4-yl)-2-oxopropyl phosphate + H2O (R03457, EC 4.2.1.19). Catalysed by imidazoleglycerol-phosphate dehydratase: hisB (CLH_2628).
7. 3-(Imidazol-4-yl)-2-oxopropyl phosphate <=> L-Histidinol phosphate. L-Histidinol phosphate + 2-Oxoglutarate <=> 3-(Imidazol-4-yl)-2-oxopropyl phosphate + L-Glutamate (R03243, EC 2.6.1.9). Catalysed by histidinol-phosphate aminotransferase: CLH_2629.
8. L-Histidinol phosphate <=> L-Histidinol. L-Histidinol phosphate + H2O <=> L-Histidinol + Orthophosphate (R03013, EC 3.1.3.15). Catalysed by histidinol-phosphatase (PHP family): hisJ (CLH_2622), CLH_2953.
9. L-Histidinol <=> L-Histidinal. L-Histidinol + NAD+ <=> L-Histidinal + NADH + H+ (R03012, EC 1.1.1.23). Catalysed by histidinol dehydrogenase: hisD (CLH_2630).
10. L-Histidinal <=> L-Histidine. L-Histidinal + H2O + NAD+ <=> L-Histidine + NADH + H+ (R01163, EC 1.1.1.23). Catalysed by histidinol dehydrogenase: hisD.

## Glycolysis (Embden-Meyerhof pathway), glucose => pyruvate (module M00001, complete in this genome)
1. alpha-D-Glucose <=> alpha-D-Glucose 6-phosphate. ATP + alpha-D-Glucose <=> ADP + alpha-D-Glucose 6-phosphate (R01786, EC 2.7.1.2). Catalysed by glucokinase: CLH_1551, CLH_3146.
2. alpha-D-Glucose 6-phosphate <=> D-Fructose 6-phosphate (R13199, EC 5.3.1.9). Catalysed by glucose-6-phosphate isomerase: pgi (CLH_0389).
3. D-Fructose 6-phosphate <=> D-Fructose 1,6-bisphosphate. ATP + D-Fructose 6-phosphate <=> ADP + D-Fructose 1,6-bisphosphate (R00756, EC 2.7.1.11). Catalysed by 6-phosphofructokinase 1: pfkA (CLH_3087); ATP-dependent phosphofructokinase / diphosphate-dependent phosphofructokinase: CLH_0735.
4. D-Fructose 1,6-bisphosphate <=> Glycerone phosphate + D-Glyceraldehyde 3-phosphate (R01068, EC 4.1.2.13). Catalysed by fructose-bisphosphate aldolase, class II: CLH_1252, fba (CLH_2864).
5. Glycerone phosphate <=> D-Glyceraldehyde 3-phosphate. D-Glyceraldehyde 3-phosphate <=> Glycerone phosphate (R01015, EC 5.3.1.1). Catalysed by triosephosphate isomerase (TIM): tpiA (CLH_2812).
6. D-Glyceraldehyde 3-phosphate <=> 3-Phospho-D-glyceroyl phosphate. D-Glyceraldehyde 3-phosphate + Orthophosphate + NAD+ <=> 3-Phospho-D-glyceroyl phosphate + NADH + H+ (R01061, EC 1.2.1.12). Catalysed by glyceraldehyde 3-phosphate dehydrogenase (phosphorylating): gap (CLH_2814).
7. 3-Phospho-D-glyceroyl phosphate <=> 3-Phospho-D-glycerate. ATP + 3-Phospho-D-glycerate <=> ADP + 3-Phospho-D-glyceroyl phosphate (R01512, EC 2.7.2.3). Catalysed by phosphoglycerate kinase: pgk (CLH_2813).
8. 3-Phospho-D-glycerate <=> 2-Phospho-D-glycerate. 2-Phospho-D-glycerate <=> 3-Phospho-D-glycerate (R01518, EC 5.4.2.12). Catalysed by 2,3-bisphosphoglycerate-independent phosphoglycerate mutase: gpmI (CLH_2808).
9. 2-Phospho-D-glycerate <=> Phosphoenolpyruvate. 2-Phospho-D-glycerate <=> Phosphoenolpyruvate + H2O (R00658, EC 4.2.1.11). Catalysed by enolase 1/2/3: eno (CLH_2806).
10. Phosphoenolpyruvate <=> Pyruvate. ATP + Pyruvate <=> ADP + Phosphoenolpyruvate (R00200, EC 2.7.1.40). Catalysed by pyruvate kinase: pyk (CLH_0542), CLH_2569, pyk (CLH_3086).

## Cobalamin biosynthesis, cobyrinate a,c-diamide => cobalamin (module M00122, complete in this genome)
1. Cob(II)yrinate a,c diamide <=> Adenosyl cobyrinate a,c diamide. 2 ATP + 2 Cob(II)yrinate a,c diamide + [Reduced NADPH---hemoprotein reductase] <=> 2 Triphosphate + 2 Adenosyl cobyrinate a,c diamide + [Oxidized NADPH---hemoprotein reductase] (R12184, EC 2.5.1.17). Catalysed by cob(I)alamin adenosyltransferase: cobO (CLH_2667).
2. Adenosyl cobyrinate a,c diamide <=> Adenosyl cobyrinate hexaamide. Adenosyl cobyrinate a,c diamide + 4 L-Glutamine + 4 ATP + 4 H2O <=> Adenosyl cobyrinate hexaamide + 4 L-Glutamate + 4 Orthophosphate + 4 ADP (R05225, EC 6.3.5.10). Catalysed by adenosylcobyric acid synthase: cobQ (CLH_2659).
3. Adenosyl cobyrinate hexaamide <=> Adenosyl cobinamide. ATP + Adenosyl cobyrinate hexaamide + (R)-1-Aminopropan-2-ol <=> ADP + Orthophosphate + Adenosyl cobinamide (R07302, EC 6.3.1.10). Catalysed by adenosylcobinamide-phosphate synthase: cobD (CLH_2662).
4. Adenosyl cobinamide <=> Adenosyl cobinamide phosphate. Adenosyl cobinamide + ATP <=> Adenosyl cobinamide phosphate + ADP (R05221, EC 2.7.1.156). Catalysed by adenosylcobinamide kinase / adenosylcobinamide-phosphate guanylyltransferase: CLH_2664, CLH_2666. Alternatively: Adenosyl cobinamide + GTP <=> Adenosyl cobinamide phosphate + GDP (R06558, EC 2.7.1.156). Catalysed by adenosylcobinamide kinase / adenosylcobinamide-phosphate guanylyltransferase: CLH_2664, CLH_2666.
Alternative to steps 3-4: Adenosyl cobyrinate hexaamide <=> Adenosyl cobinamide phosphate. Adenosyl cobyrinate hexaamide + D-1-Aminopropan-2-ol O-phosphate + ATP <=> Adenosyl cobinamide phosphate + ADP + Orthophosphate (R06529, EC 6.3.1.10). Catalysed by adenosylcobinamide-phosphate synthase: cobD.
5. Adenosyl cobinamide phosphate <=> Adenosine-GDP-cobinamide. Adenosyl cobinamide phosphate + GTP <=> Adenosine-GDP-cobinamide + Diphosphate (R05222, EC 2.7.7.62). Catalysed by adenosylcobinamide kinase / adenosylcobinamide-phosphate guanylyltransferase: CLH_2664, CLH_2666.
6. New starting compound: Dimethylbenzimidazole <=> N1-(5-Phospho-alpha-D-ribosyl)-5,6-dimethylbenzimidazole. Nicotinate D-ribonucleotide + Dimethylbenzimidazole <=> Nicotinate + N1-(5-Phospho-alpha-D-ribosyl)-5,6-dimethylbenzimidazole + H+ (R04148, EC 2.4.2.21). Catalysed by nicotinate-nucleotide--dimethylbenzimidazole phosphoribosyltransferase: cobT (CLH_2674).
7. N1-(5-Phospho-alpha-D-ribosyl)-5,6-dimethylbenzimidazole <=> alpha-Ribazole. N1-(5-Phospho-alpha-D-ribosyl)-5,6-dimethylbenzimidazole + H2O <=> alpha-Ribazole + Orthophosphate (R04594, EC 3.1.3.73). Catalysed by alpha-ribazole phosphatase: CLH_2663.
8. Adenosine-GDP-cobinamide + alpha-Ribazole <=> Cobamide coenzyme. Cobamide coenzyme + GMP <=> Adenosine-GDP-cobinamide + alpha-Ribazole (R05223, EC 2.7.8.26). Catalysed by adenosylcobinamide-GDP ribazoletransferase: cobS (CLH_2665).

## Deoxyribonucleotide biosynthesis, ADP/GDP/CDP/UDP => dATP/dGTP/dCTP/dUTP (module M00053, complete in this genome)
1. ADP <=> dADP. dADP + Thioredoxin disulfide + H2O <=> Thioredoxin + ADP (R02017, EC 1.17.4.1). Catalysed by ribonucleoside-diphosphate reductase alpha chain: CLH_0284; ribonucleoside-diphosphate reductase beta chain: CLH_0285.
2. dADP <=> dATP. ATP + dADP <=> ADP + dATP (R01137, EC 2.7.4.6). Catalysed by nucleoside-diphosphate kinase: CLH_0927.
3. New starting compound: GDP <=> dGDP. dGDP + Thioredoxin disulfide + H2O <=> GDP + Thioredoxin (R02019, EC 1.17.4.1). Catalysed by ribonucleoside-diphosphate reductase alpha chain: CLH_0284; ribonucleoside-diphosphate reductase beta chain: CLH_0285.
4. dGDP <=> dGTP. ATP + dGDP <=> ADP + dGTP (R01857, EC 2.7.4.6). Catalysed by nucleoside-diphosphate kinase: CLH_0927.
5. New starting compound: CDP <=> dCDP. dCDP + Thioredoxin disulfide + H2O <=> Thioredoxin + CDP (R02024, EC 1.17.4.1). Catalysed by ribonucleoside-diphosphate reductase alpha chain: CLH_0284; ribonucleoside-diphosphate reductase beta chain: CLH_0285.
6. dCDP <=> dCTP. ATP + dCDP <=> ADP + dCTP (R02326, EC 2.7.4.6). Catalysed by nucleoside-diphosphate kinase: CLH_0927.
7. New starting compound: UDP <=> dUDP. dUDP + Thioredoxin disulfide + H2O <=> Thioredoxin + UDP (R02018, EC 1.17.4.1). Catalysed by ribonucleoside-diphosphate reductase alpha chain: CLH_0284; ribonucleoside-diphosphate reductase beta chain: CLH_0285.
8. dUDP <=> dUTP. ATP + dUDP <=> ADP + dUTP (R02331, EC 2.7.4.6). Catalysed by nucleoside-diphosphate kinase: CLH_0927.

## Lysine biosynthesis, DAP dehydrogenase pathway, aspartate => lysine (module M00526, complete in this genome)
1. L-Aspartate <=> 4-Phospho-L-aspartate. ATP + L-Aspartate <=> ADP + 4-Phospho-L-aspartate (R00480, EC 2.7.2.4). Catalysed by aspartate kinase: CLH_0981, dapG (CLH_1233).
2. 4-Phospho-L-aspartate <=> L-Aspartate 4-semialdehyde. L-Aspartate 4-semialdehyde + Orthophosphate + NADP+ <=> 4-Phospho-L-aspartate + NADPH + H+ (R02291, EC 1.2.1.11). Catalysed by aspartate-semialdehyde dehydrogenase: asd (CLH_2255).
3. L-Aspartate 4-semialdehyde <=> (2S,4S)-4-Hydroxy-2,3,4,5-tetrahydrodipicolinate. L-Aspartate 4-semialdehyde + Pyruvate <=> (2S,4S)-4-Hydroxy-2,3,4,5-tetrahydrodipicolinate + H2O (R10147, EC 4.3.3.7). Catalysed by 4-hydroxy-tetrahydrodipicolinate synthase: dapA (CLH_2256), dapA (CLH_3270).
4. (2S,4S)-4-Hydroxy-2,3,4,5-tetrahydrodipicolinate <=> 2,3,4,5-Tetrahydrodipicolinate. 2,3,4,5-Tetrahydrodipicolinate + NAD+ + H2O <=> (2S,4S)-4-Hydroxy-2,3,4,5-tetrahydrodipicolinate + NADH + H+ (R04198, EC 1.17.1.8). Catalysed by 4-hydroxy-tetrahydrodipicolinate reductase: dapB (CLH_2257). Alternatively: 2,3,4,5-Tetrahydrodipicolinate + NADP+ + H2O <=> (2S,4S)-4-Hydroxy-2,3,4,5-tetrahydrodipicolinate + NADPH + H+ (R04199, EC 1.17.1.8). Catalysed by 4-hydroxy-tetrahydrodipicolinate reductase: dapB.
5. 2,3,4,5-Tetrahydrodipicolinate <=> L-2-Amino-6-oxoheptanedioate. L-2-Amino-6-oxoheptanedioate <=> 2,3,4,5-Tetrahydrodipicolinate + H2O (R04336). Non-enzymatic.
6. L-2-Amino-6-oxoheptanedioate <=> meso-2,6-Diaminoheptanedioate. meso-2,6-Diaminoheptanedioate + NADP+ + H2O <=> L-2-Amino-6-oxoheptanedioate + Ammonia + NADPH + H+ (R02755, EC 1.4.1.16). Catalysed by diaminopimelate dehydrogenase: CLH_2749.
7. meso-2,6-Diaminoheptanedioate <=> L-Lysine. meso-2,6-Diaminoheptanedioate <=> L-Lysine + CO2 (R00451, EC 4.1.1.20). Catalysed by diaminopimelate decarboxylase: lysA (CLH_3039).

## UDP-MurNAc biosynthesis, Fru-6P => UDP-MurNAc (module M00995, complete in this genome)
1. D-Fructose 6-phosphate <=> D-Glucosamine 6-phosphate. L-Glutamine + D-Fructose 6-phosphate <=> L-Glutamate + D-Glucosamine 6-phosphate (R00768, EC 2.6.1.16). Catalysed by glutamine---fructose-6-phosphate transaminase (isomerizing): glmS (CLH_0323).
2. D-Glucosamine 6-phosphate <=> alpha-D-Glucosamine 1-phosphate. alpha-D-Glucosamine 1-phosphate <=> D-Glucosamine 6-phosphate (R02060, EC 5.4.2.10). Catalysed by phosphoglucosamine mutase: glmM (CLH_0300).
3. alpha-D-Glucosamine 1-phosphate <=> N-Acetyl-alpha-D-glucosamine 1-phosphate. Acetyl-CoA + alpha-D-Glucosamine 1-phosphate <=> CoA + N-Acetyl-alpha-D-glucosamine 1-phosphate (R05332, EC 2.3.1.157). Catalysed by bifunctional UDP-N-acetylglucosamine pyrophosphorylase / glucosamine-1-phosphate N-acetyltransferase: glmU (CLH_0140).
4. N-Acetyl-alpha-D-glucosamine 1-phosphate <=> UDP-N-acetyl-alpha-D-glucosamine. UTP + N-Acetyl-alpha-D-glucosamine 1-phosphate <=> Diphosphate + UDP-N-acetyl-alpha-D-glucosamine (R00416, EC 2.7.7.23). Catalysed by bifunctional UDP-N-acetylglucosamine pyrophosphorylase / glucosamine-1-phosphate N-acetyltransferase: glmU.
5. UDP-N-acetyl-alpha-D-glucosamine <=> UDP-N-acetyl-3-(1-carboxyvinyl)-D-glucosamine. Phosphoenolpyruvate + UDP-N-acetyl-alpha-D-glucosamine <=> UDP-N-acetyl-3-(1-carboxyvinyl)-D-glucosamine + Orthophosphate (R00660, EC 2.5.1.7). Catalysed by UDP-N-acetylglucosamine 1-carboxyvinyltransferase: murA (CLH_0493), murA (CLH_3346).
6. UDP-N-acetyl-3-(1-carboxyvinyl)-D-glucosamine <=> UDP-N-acetylmuramate. UDP-N-acetylmuramate + NAD+ <=> UDP-N-acetyl-3-(1-carboxyvinyl)-D-glucosamine + NADH + H+ (R03191, EC 1.3.1.98). Catalysed by UDP-N-acetylmuramate dehydrogenase: murB (CLH_3093). Alternatively: UDP-N-acetylmuramate + NADP+ <=> UDP-N-acetyl-3-(1-carboxyvinyl)-D-glucosamine + NADPH + H+ (R03192, EC 1.3.1.98). Catalysed by UDP-N-acetylmuramate dehydrogenase: murB.

## De novo pyrimidine biosynthesis, glutamine (+ PRPP) => UMP (module M00051, complete in this genome)
1. L-Glutamine <=> Carbamoyl phosphate. 2 ATP + L-Glutamine + HCO3- + H2O <=> 2 ADP + Orthophosphate + L-Glutamate + Carbamoyl phosphate (R00575, EC 6.3.5.5). Catalysed by carbamoyl-phosphate synthase large subunit: carB (CLH_0055), CLH_0790; carbamoyl-phosphate synthase small subunit: carA (CLH_0054).
2. Carbamoyl phosphate <=> N-Carbamoyl-L-aspartate. Carbamoyl phosphate + L-Aspartate <=> Orthophosphate + N-Carbamoyl-L-aspartate (R01397, EC 2.1.3.2). Catalysed by aspartate carbamoyltransferase catalytic subunit: pyrB (CLH_2347); aspartate carbamoyltransferase regulatory subunit: CLH_2346.
3. N-Carbamoyl-L-aspartate <=> (S)-Dihydroorotate. (S)-Dihydroorotate + H2O <=> N-Carbamoyl-L-aspartate (R01993, EC 3.5.2.3). Catalysed by dihydroorotase: CLH_2345.
4. (S)-Dihydroorotate <=> Orotate. (S)-Dihydroorotate + NAD+ <=> Orotate + H+ + NADH (R01869, EC 1.3.1.14). Catalysed by dihydroorotate dehydrogenase electron transfer subunit: pyrK (CLH_2343); dihydroorotate dehydrogenase (NAD+) catalytic subunit: pyrD (CLH_2342).
5. Orotate + 5-Phospho-alpha-D-ribose 1-diphosphate <=> Orotidine 5'-phosphate. Orotidine 5'-phosphate + Diphosphate <=> Orotate + 5-Phospho-alpha-D-ribose 1-diphosphate (R01870, EC 2.4.2.10). Catalysed by orotate phosphoribosyltransferase: pyrE (CLH_2341).
6. Orotidine 5'-phosphate <=> UMP. Orotidine 5'-phosphate <=> UMP + CO2 (R00965, EC 4.1.1.23). Catalysed by orotidine-5'-phosphate decarboxylase: pyrF (CLH_2344).

## Threonine biosynthesis, aspartate => homoserine => threonine (module M00018, complete in this genome)
1. L-Aspartate <=> 4-Phospho-L-aspartate. Reaction R00480 (CLH_0981, dapG), as in step 1 of module M00526.
2. 4-Phospho-L-aspartate <=> L-Aspartate 4-semialdehyde. Reaction R02291 (asd), as in step 2 of module M00526.
